Nitrogen metabolism in Homo sapiens
Subsystem of ecModel_batch (SysBioChalmers/EnzymeConstrained_humanModels), a genome-scale metabolic model of Homo sapiens. It holds 12 reactions and 5 genes.

1. (arm)
   CO2 + H2O → pmet_HMR_5407  (extracellular)
   Genes: CA12 or CA9 or NAE1 or CA5B or CA8

2. (No1)
   pmet_HMR_5407 + 6.6138e-11 prot_O43570 → carbonate  (extracellular)
   Genes: CA12

3. (reversible) (arm)
   carbonate → pmet_HMR_5407_REV  (extracellular)
   Genes: CA12 or CA9 or NAE1 or CA5B or CA8

4. (reversible) (No1)
   6.6138e-11 prot_O43570 + pmet_HMR_5407_REV → CO2 + H2O  (extracellular)
   Genes: CA12

5. (reversible) (No2)
   6.6138e-11 prot_Q16790 + pmet_HMR_5407_REV → CO2 + H2O  (extracellular)
   Genes: CA9

6. (reversible) (No3)
   6.6138e-11 prot_Q13564 + pmet_HMR_5407_REV → CO2 + H2O  (extracellular)
   Genes: NAE1

7. (reversible) (No4)
   6.6138e-11 prot_Q9Y2D0 + pmet_HMR_5407_REV → CO2 + H2O  (extracellular)
   Genes: CA5B

8. (reversible) (No5)
   6.6138e-11 prot_P35219 + pmet_HMR_5407_REV → CO2 + H2O  (extracellular)
   Genes: CA8

9. (No2)
   pmet_HMR_5407 + 6.6138e-11 prot_Q16790 → carbonate  (extracellular)
   Genes: CA9

10. (No3)
   pmet_HMR_5407 + 6.6138e-11 prot_Q13564 → carbonate  (extracellular)
   Genes: NAE1

11. (No4)
   6.6138e-11 prot_Q9Y2D0 + pmet_HMR_5407 → carbonate  (extracellular)
   Genes: CA5B

12. (No5)
   pmet_HMR_5407 + 6.6138e-11 prot_P35219 → carbonate  (extracellular)
   Genes: CA8

Genes: CA12, CA9, NAE1, CA5B, CA8